# Nucleotide metabolism - Arsenicicoccus sp. oral taxon 190
KEGG pathway ars01232
Organism: Arsenicicoccus sp. oral taxon 190 (Prokaryotes > Bacteria > Actinomycetota > Arsenicicoccus)
Derived from the reference map by orthology, which does not show that the pathway is active here.
Class: Pathway map

Guanine ribonucleotide biosynthesis, IMP => GDP,GTP (module M00050, complete in this genome):
(1) IMP => Xanthosine 5'-phosphate. IMP + NAD+ + H2O <=> Xanthosine 5'-phosphate + NADH + H+ (R01130, EC 1.1.1.205). Catalysed by IMP dehydrogenase: ADJ73_00225, ADJ73_00230.
(2) Xanthosine 5'-phosphate => GMP. ATP + Xanthosine 5'-phosphate + Ammonia <=> AMP + Diphosphate + GMP (R01230, EC 6.3.5.2). Catalysed by GMP synthase (glutamine-hydrolysing): guaA (ADJ73_00190). Alternatively: ATP + Xanthosine 5'-phosphate + L-Glutamine + H2O <=> AMP + Diphosphate + GMP + L-Glutamate (R01231, EC 6.3.5.2). Catalysed by GMP synthase (glutamine-hydrolysing): guaA.
(3) GMP <=> GDP. ATP + GMP <=> ADP + GDP (R00332, EC 2.7.4.8). Catalysed by guanylate kinase: ADJ73_11270.
(4) GDP <=> GTP. ATP + GDP <=> ADP + GTP (R00330, EC 2.7.4.6). Catalysed by nucleoside-diphosphate kinase: ADJ73_09870.

Pyrimidine ribonucleotide biosynthesis, UMP => UDP/UTP,CDP/CTP (module M00052, complete in this genome):
(1) UMP <=> UDP. ATP + UMP <=> ADP + UDP (R00158, EC 2.7.4.22). Catalysed by uridylate kinase: pyrH (ADJ73_14845).
(2) UDP <=> UTP. ATP + UDP <=> ADP + UTP (R00156, EC 2.7.4.6). Catalysed by nucleoside-diphosphate kinase: ADJ73_09870.
(3) UTP => CTP. ATP + UTP + Ammonia <=> ADP + Orthophosphate + CTP (R00571, EC 6.3.4.2). Catalysed by CTP synthase: ADJ73_11030. Alternatively: ATP + UTP + L-Glutamine + H2O <=> ADP + Orthophosphate + CTP + L-Glutamate (R00573, EC 6.3.4.2). Catalysed by CTP synthase: ADJ73_11030.
(4) CTP <=> CDP. ATP + CDP <=> ADP + CTP (R00570, EC 2.7.4.6). Catalysed by nucleoside-diphosphate kinase: ADJ73_09870.

Adenine ribonucleotide biosynthesis, IMP => ADP,ATP (module M00049, complete in this genome):
(1) IMP => N6-(1,2-Dicarboxyethyl)-AMP. GTP + IMP + L-Aspartate <=> GDP + Orthophosphate + N6-(1,2-Dicarboxyethyl)-AMP (R01135, EC 6.3.4.4). Catalysed by adenylosuccinate synthase: ADJ73_01770.
(2) N6-(1,2-Dicarboxyethyl)-AMP => AMP. N6-(1,2-Dicarboxyethyl)-AMP <=> Fumarate + AMP (R01083, EC 4.3.2.2). Catalysed by adenylosuccinate lyase: ADJ73_03565.
(3) AMP <=> ADP. ATP + AMP <=> 2 ADP (R00127, EC 2.7.4.3). Catalysed by adenylate kinase: ADJ73_08175.
(4) ADP <=> ATP. ATP + NDP <=> ADP + Nucleoside triphosphate (R00331, EC 2.7.4.6). Catalysed by nucleoside-diphosphate kinase: ADJ73_09870.

Deoxyribonucleotide biosynthesis, ADP/GDP/CDP/UDP => dATP/dGTP/dCTP/dUTP (module M00053, partly present):
(1) ADP => dADP. dADP + Thioredoxin disulfide + H2O <=> Thioredoxin + ADP (R02017, EC 1.17.4.1). Catalysed by ribonucleoside-diphosphate reductase alpha chain: ADJ73_10315.
(2) dADP <=> dATP. ATP + dADP <=> ADP + dATP (R01137, EC 2.7.4.6). Catalysed by nucleoside-diphosphate kinase: ADJ73_09870.
(3) New starting compound: GDP => dGDP. dGDP + Thioredoxin disulfide + H2O <=> GDP + Thioredoxin (R02019, EC 1.17.4.1). Catalysed by ribonucleoside-diphosphate reductase alpha chain: ADJ73_10315.
(4) dGDP <=> dGTP. ATP + dGDP <=> ADP + dGTP (R01857, EC 2.7.4.6). Catalysed by nucleoside-diphosphate kinase: ADJ73_09870.
(5) New starting compound: CDP => dCDP. dCDP + Thioredoxin disulfide + H2O <=> Thioredoxin + CDP (R02024, EC 1.17.4.1). Catalysed by ribonucleoside-diphosphate reductase alpha chain: ADJ73_10315.
(6) dCDP <=> dCTP. ATP + dCDP <=> ADP + dCTP (R02326, EC 2.7.4.6). Catalysed by nucleoside-diphosphate kinase: ADJ73_09870.
(7) New starting compound: UDP <=> dUDP. dUDP + Thioredoxin disulfide + H2O <=> Thioredoxin + UDP (R02018, EC 1.17.4.1). Catalysed by ribonucleoside-diphosphate reductase alpha chain: ADJ73_10315.
(8) dUDP <=> dUTP. ATP + dUDP <=> ADP + dUTP (R02331, EC 2.7.4.6). Catalysed by nucleoside-diphosphate kinase: ADJ73_09870.

Pyrimidine deoxyribonucleotide biosynthesis, UDP => dTTP (module M00938, partly present):
(1) UDP <=> dUDP. Reaction R02018 (ADJ73_10315), as in step 7 of module M00053.
(2) dUDP <=> dUTP. Reaction R02331 (ADJ73_09870), as in step 8 of module M00053.
(3) dUTP => dUMP. dUTP + H2O <=> dUMP + Diphosphate (R02100, EC 3.6.1.23). Catalysed by dUTP diphosphatase: ADJ73_13295.
(4) dUMP => dTMP. dUMP + 5,10-Methylenetetrahydrofolate <=> Dihydrofolate + dTMP (R02101, EC 2.1.1.45). Catalysed by thymidylate synthase: ADJ73_14705.
(5) dTMP => dTDP. ATP + dTMP <=> ADP + dTDP (R02094, EC 2.7.4.9). Catalysed by dTMP kinase: ADJ73_07245.
(6) dTDP <=> dTTP. ATP + dTDP <=> ADP + dTTP (R02093, EC 2.7.4.6). Catalysed by nucleoside-diphosphate kinase: ADJ73_09870.

Adenine ribonucleotide degradation, AMP => Urate (module M00958, partly present):
(1) AMP => IMP. Reaction R00181. No gene is listed for this step.
(2) IMP => Inosine. IMP + H2O <=> Inosine + Orthophosphate (R01126, EC 3.1.3.5). Catalysed by 5'-nucleotidase: ADJ73_09585; 5'-nucleotidase: ADJ73_06770.
(3) From the substrate of step 1: AMP => Adenosine. AMP + H2O <=> Adenosine + Orthophosphate (R00183, EC 3.1.3.5). Catalysed by 5'-nucleotidase: ADJ73_09585; 5'-nucleotidase: ADJ73_06770.
(4) Adenosine => Inosine. Adenosine + H2O <=> Inosine + Ammonia (R01560, EC 3.5.4.4). Catalysed by adenosine deaminase: ADJ73_07970, ADJ73_16175; purine-nucleoside/S-methyl-5'-thioadenosine phosphorylase / adenosine deaminase: ADJ73_10690.
(5) Inosine <=> Hypoxanthine. Inosine + Orthophosphate <=> Hypoxanthine + alpha-D-Ribose 1-phosphate (R01863, EC 2.4.2.1). Catalysed by purine-nucleoside phosphorylase: ADJ73_16125; purine-nucleoside/S-methyl-5'-thioadenosine phosphorylase / adenosine deaminase: ADJ73_10690.
(6) Hypoxanthine => Xanthine. Reaction R01768 or R01769. No gene is listed for this step.
(7) Xanthine => Urate. Reaction R02103 or R02107. No gene is listed for this step.

Guanine ribonucleotide degradation, GMP => Urate (module M00959, partly present):
(1) GMP => Guanosine. GMP + H2O <=> Guanosine + Orthophosphate (R01227, EC 3.1.3.5). Catalysed by 5'-nucleotidase: ADJ73_09585; 5'-nucleotidase: ADJ73_06770.
(2) Guanosine <=> Guanine. Guanosine + Orthophosphate <=> Guanine + alpha-D-Ribose 1-phosphate (R02147, EC 2.4.2.1). Catalysed by purine-nucleoside phosphorylase: ADJ73_16125; purine-nucleoside/S-methyl-5'-thioadenosine phosphorylase / adenosine deaminase: ADJ73_10690.
(3) Guanine => Xanthine. Reaction R01676. No gene is listed for this step.
(4) Xanthine => Urate. Reaction R02103 or R02107. No gene is listed for this step.

Further reactions:
* Adenine <=> AMP. AMP + Diphosphate <=> Adenine + 5-Phospho-alpha-D-ribose 1-diphosphate (R00190, EC 2.4.2.7). Catalysed by adenine phosphoribosyltransferase: ADJ73_11920.
* Hypoxanthine => IMP. IMP + Diphosphate <=> Hypoxanthine + 5-Phospho-alpha-D-ribose 1-diphosphate (R01132, EC 2.4.2.8). Catalysed by hypoxanthine phosphoribosyltransferase: ADJ73_07310.
* GMP => IMP. IMP + Ammonia + NADP+ <=> GMP + NADPH + H+ (R01134, EC 1.7.1.7). Catalysed by GMP reductase: ADJ73_12875.
* dGTP => Deoxyguanosine. dGTP + H2O <=> Deoxyguanosine + Triphosphate (R01856, EC 3.1.5.1). Catalysed by dGTPase: ADJ73_14195.
* dGMP => Deoxyguanosine. dGMP + H2O <=> Deoxyguanosine + Orthophosphate (R01968, EC 3.1.3.5). Catalysed by 5'-nucleotidase: ADJ73_09585; 5'-nucleotidase: ADJ73_06770.
* Deoxyguanosine <=> Guanine. Deoxyguanosine + Orthophosphate <=> Guanine + 2-Deoxy-D-ribose 1-phosphate (R01969, EC 2.4.2.1). Catalysed by purine-nucleoside phosphorylase: ADJ73_16125.
* Guanine => GMP. GMP + Diphosphate <=> Guanine + 5-Phospho-alpha-D-ribose 1-diphosphate (R01229, EC 2.4.2.8). Catalysed by hypoxanthine phosphoribosyltransferase: ADJ73_07310.
* dGMP <=> dGDP. ATP + dGMP <=> ADP + dGDP (R02090, EC 2.7.4.8). Catalysed by guanylate kinase: ADJ73_11270.
* Uracil => UMP. UMP + Diphosphate <=> Uracil + 5-Phospho-alpha-D-ribose 1-diphosphate (R00966, EC 2.4.2.9). Catalysed by uracil phosphoribosyltransferase: ADJ73_02760; pyrimidine operon attenuation protein / uracil phosphoribosyltransferase: ADJ73_11235.
* UMP => Uridine. UMP + H2O <=> Uridine + Orthophosphate (R00963, EC 3.1.3.5). Catalysed by 5'-nucleotidase: ADJ73_09585; 5'-nucleotidase: ADJ73_06770.
* Uridine => UMP. ATP + Uridine <=> ADP + UMP (R00964, EC 2.7.1.48). Catalysed by uridine kinase: ADJ73_16135.
* Uridine => UMP. GTP + Uridine <=> GDP + UMP (R00968, EC 2.7.1.48). Catalysed by uridine kinase: ADJ73_16135.
* CMP => Cytidine. CMP + H2O <=> Cytidine + Orthophosphate (R00511, EC 3.1.3.5). Catalysed by 5'-nucleotidase: ADJ73_09585; 5'-nucleotidase: ADJ73_06770.
* Cytidine => CMP. ATP + Cytidine <=> ADP + CMP (R00513, EC 2.7.1.48). Catalysed by uridine kinase: ADJ73_16135.
* CMP <=> CDP. ATP + CMP <=> ADP + CDP (R00512, EC 2.7.4.25). Catalysed by CMP/dCMP kinase: ADJ73_12040.
* Cytidine => CMP. GTP + Cytidine <=> GDP + CMP (R00517, EC 2.7.1.48). Catalysed by uridine kinase: ADJ73_16135.
* Cytidine => Uridine. Cytidine + H2O <=> Uridine + Ammonia (R01878, EC 3.5.4.5). Catalysed by cytidine deaminase: ADJ73_16245.
* dUMP => dUDP. ATP + dUMP <=> ADP + dUDP (R02098, EC 2.7.4.9). Catalysed by dTMP kinase: ADJ73_07245.
* dUMP => Deoxyuridine. dUMP + H2O <=> Deoxyuridine + Orthophosphate (R02102, EC 3.1.3.5). Catalysed by 5'-nucleotidase: ADJ73_09585; 5'-nucleotidase: ADJ73_06770.
* Deoxyuridine => dUMP. ATP + Deoxyuridine <=> ADP + dUMP (R02099, EC 2.7.1.21). Catalysed by thymidine kinase: ADJ73_13340.
* dCMP => Deoxycytidine. dCMP + H2O <=> Deoxycytidine + Orthophosphate (R01664, EC 3.1.3.5). Catalysed by 5'-nucleotidase: ADJ73_09585; 5'-nucleotidase: ADJ73_06770.
* dCMP <=> dCDP. ATP + dCMP <=> ADP + dCDP (R01665, EC 2.7.4.25). Catalysed by CMP/dCMP kinase: ADJ73_12040.
* Deoxycytidine => Deoxyuridine. Deoxycytidine + H2O <=> Deoxyuridine + Ammonia (R02485, EC 3.5.4.5). Catalysed by cytidine deaminase: ADJ73_16245.
* dCTP => dUTP. dCTP + H2O <=> dUTP + Ammonia (R02325, EC 3.5.4.13). Catalysed by dCTP deaminase: ADJ73_03120.
* dTMP => Thymidine. dTMP + H2O <=> Thymidine + Orthophosphate (R01569, EC 3.1.3.5). Catalysed by 5'-nucleotidase: ADJ73_09585; 5'-nucleotidase: ADJ73_06770.
* Thymidine => dTMP. ATP + Thymidine <=> ADP + dTMP (R01567, EC 2.7.1.21). Catalysed by thymidine kinase: ADJ73_13340.
* Thymidine <=> Thymine. Thymidine + Orthophosphate <=> Thymine + 2-Deoxy-D-ribose 1-phosphate (R01570, EC 2.4.2.4). Catalysed by thymidine phosphorylase: ADJ73_16200.
* dTTP => dTMP. dTTP + H2O <=> dTMP + Diphosphate (R11323, EC 3.6.1.-). Catalysed by nucleoside triphosphate pyrophosphatase: ADJ73_16060.
* Adenosine <=> AMP. ATP + Adenosine <=> ADP + AMP (R00185, EC 2.7.1.20). Catalysed by adenosine kinase: ADJ73_13670.
* Adenosine <=> Adenine. Adenosine + Orthophosphate <=> Adenine + alpha-D-Ribose 1-phosphate (R01561, EC 2.4.2.1). Catalysed by purine-nucleoside phosphorylase: ADJ73_16125; purine-nucleoside/S-methyl-5'-thioadenosine phosphorylase / adenosine deaminase: ADJ73_10690.
* Xanthine => Xanthosine 5'-phosphate. Xanthosine 5'-phosphate + Diphosphate <=> Xanthine + 5-Phospho-alpha-D-ribose 1-diphosphate (R02142, EC 2.4.2.8). Catalysed by hypoxanthine phosphoribosyltransferase: ADJ73_07310.
* Xanthosine 5'-phosphate => Xanthosine. Xanthosine 5'-phosphate + H2O <=> Xanthosine + Orthophosphate (R02719, EC 3.1.3.5). Catalysed by 5'-nucleotidase: ADJ73_09585; 5'-nucleotidase: ADJ73_06770.
* Xanthosine <=> Xanthine. Xanthosine + Orthophosphate <=> Xanthine + alpha-D-Ribose 1-phosphate (R02297, EC 2.4.2.1). Catalysed by purine-nucleoside phosphorylase: ADJ73_16125.
* UTP => UMP. UTP + H2O <=> UMP + Diphosphate (R00662, EC 3.6.1.-). Catalysed by nucleoside triphosphate pyrophosphatase: ADJ73_16060.
* CTP => CMP. CTP + H2O <=> CMP + Diphosphate (R00515, EC 3.6.1.-). Catalysed by nucleoside triphosphate pyrophosphatase: ADJ73_16060.
* XTP => Xanthosine 5'-phosphate. XTP + H2O <=> Xanthosine 5'-phosphate + Diphosphate (R02720, EC 3.6.1.66). Catalysed by XTP/dITP diphosphohydrolase: ADJ73_09470.
* dIDP <=> dITP. ATP + dIDP <=> ADP + dITP (R03530, EC 2.7.4.6). Catalysed by nucleoside-diphosphate kinase: ADJ73_09870.
* dITP => 2'-Deoxyinosine 5'-phosphate. dITP + H2O <=> 2'-Deoxyinosine 5'-phosphate + Diphosphate (R03531, EC 3.6.1.66). Catalysed by XTP/dITP diphosphohydrolase: ADJ73_09470.
* 2'-Deoxyinosine 5'-phosphate => Deoxyinosine. 2'-Deoxyinosine 5'-phosphate + H2O <=> Deoxyinosine + Orthophosphate (R12958, EC 3.1.3.5). Catalysed by 5'-nucleotidase: ADJ73_09585; 5'-nucleotidase: ADJ73_06770.
* Deoxyinosine <=> Hypoxanthine. Deoxyinosine + Orthophosphate <=> Hypoxanthine + 2-Deoxy-D-ribose 1-phosphate (R02748, EC 2.4.2.1). Catalysed by purine-nucleoside phosphorylase: ADJ73_16125.
* IDP <=> ITP. ATP + IDP <=> ADP + ITP (R00722, EC 2.7.4.6). Catalysed by nucleoside-diphosphate kinase: ADJ73_09870.
* dAMP <=> dADP. ATP + dAMP <=> ADP + dADP (R01547, EC 2.7.4.3). Catalysed by adenylate kinase: ADJ73_08175.
* dAMP => Deoxyadenosine. dAMP + H2O <=> Deoxyadenosine + Orthophosphate (R02088, EC 3.1.3.5). Catalysed by 5'-nucleotidase: ADJ73_09585; 5'-nucleotidase: ADJ73_06770.
* Deoxyadenosine => Deoxyinosine. Deoxyadenosine + H2O <=> Deoxyinosine + Ammonia (R02556, EC 3.5.4.4). Catalysed by adenosine deaminase: ADJ73_07970, ADJ73_16175.
* Deoxyadenosine <=> Adenine. Deoxyadenosine + Orthophosphate <=> Adenine + 2-Deoxy-D-ribose 1-phosphate (R02557, EC 2.4.2.1). Catalysed by purine-nucleoside phosphorylase: ADJ73_16125.

Modules complete in this genome:
* Adenine ribonucleotide biosynthesis, IMP => ADP,ATP (M00049)
* Guanine ribonucleotide biosynthesis, IMP => GDP,GTP (M00050)
* Pyrimidine ribonucleotide biosynthesis, UMP => UDP/UTP,CDP/CTP (M00052)
